iCN718 strain model 470.2917: genome-scale metabolic model of Acinetobacter baumannii strain 470.2917
A strain model derived from iCN718 by gene presence; gene names are those of the reference strain.

The model has 1007 reactions, 888 metabolites and 677 genes. Metabolites by compartment: cytosol 767, extracellular space 119, periplasm 1, endoplasmic reticulum 1.

Subsystems (reactions, genes):
- Extracellular exchange: 119, 0
- Reactions with no subsystem: 67, 28
- Purine metabolism: 41, 27
- Pyrimidine metabolism: 27, 15
- Phenylalanine, tyrosine and tryptophan biosynthesis: 25, 27
- Glycerophospholipid metabolism: 24, 30
- Glycine, serine and threonine metabolism: 20, 35
- Urea cycle and metabolism of amino groups: 20, 24
- Porphyrin and chlorophyll metabolism: 20, 13
- Pyruvate metabolism: 19, 27
- Arginine and proline metabolism: 18, 13
- Histidine metabolism: 18, 27
- Nicotinate and nicotinamide metabolism: 18, 16
- Glycolysis/ Gluconeogenesis: 17, 29
- Tyrosine metabolism: 17, 39
- Ubiquinone biosynthesis: 16, 8
- Butanoate metabolism: 15, 39
- Valine, leucine and isoleucine biosynthesis: 14, 14
- Purine metabolism (De novo): 14, 15
- Valine, leucine and isoleucine degradation: 14, 26
- Folate biosynthesis: 14, 13
- Nitrogen metabolism: 13, 15
- Lipopolysaccharide biosynthesis: 13, 13
- Cysteine metabolism: 12, 10
- TCA cycle: 11, 17
- Pentose phosphate pathway: 11, 9
- Methionine metabolism: 11, 11
- Lysine biosynthesis: 11, 14
- Phenylalanine metabolism: 11, 28
- Tryptophan metabolism: 11, 17
- Peptidoglycan biosynthesis: 11, 9
- Vitamin B6 metabolism: 11, 7
- Pantothenate and CoA biosynthesis: 11, 10
- Biosynthesis of steroids: 10, 7
- Riboflavin metabolism: 10, 8
- Aminosugars metabolism: 9, 7
- Propanoate metabolism: 9, 22
- Fatty acid metabolism: 9, 13
- Thiamine metabolism: 9, 8
- One carbon pool by folate: 9, 7
- Pyrimidine metabolism (De novo): 8, 7
- Alanine and aspartate metabolism: 8, 10
- Intracellular demand: 8, 0
- Glyoxylate and dicarboxylate metabolism: 7, 9
- Oxidative phosphorylation: 7, 30
- Glycerolipid metabolism: 7, 9
- Glutamate metabolism: 7, 13
- Selenoamino acid metabolism: 7, 8
- Fructose and mannose metabolism: 6, 15
- Sulfur metabolism: 6, 6
- Biotin metabolism: 6, 5
- Nucleotide sugars metabolism: 5, 1
- beta-Alanine metabolism: 5, 6
- Glutathione metabolism: 5, 8
- Lysine degradation: 5, 4
- Fatty acid biosynthesis: 4, 16
- Starch and sucrose metabolism: 3, 2
- Aminophosphonate metabolism: 3, 4
- FUM transport: 3, 3
- ALA transport: 3, 1
- ARG transport: 3, 1
- ASN transport: 3, 0
- GLN transport: 3, 0
- GLU transport: 3, 6
- GLY transport: 3, 0
- PRO transport: 3, 3
- Galactose metabolism: 2, 2
- D-Glutamine and D-glutamate metabolism: 2, 4
- D-Alanine metabolism: 2, 3
- Biomass and maintenance functions: 2, 0
- MAL transport: 2, 2
- SUCC transport: 2, 1
- ASP transport: 2, 5
- CYS transport: 2, 0
- HIS transport: 2, 4
- ILE transport: 2, 1
- LEU transport: 2, 1
- LYS transport: 2, 5
- MET transport: 2, 6
- PHE transport: 2, 4
- SER transport: 2, 0
- THR transport: 2, 0
- TYR transport: 2, 3
- VAL transport: 2, 1
- Cyanoamino acid metabolism: 2, 1
- Transport, Extracellular: 2, 2
- Pentose and glucuronate interconversions: 1, 1
- Ascorbate and aldarate metabolism: 1, 3
- Inositol metabolism: 1, 2
- Coenzymes and prosthetic groups: 1, 2
- IMAL transport: 1, 0
- FRU transport: 1, 0
- GLC transport: 1, 0
- GLUC transport: 1, 0
- MLT transport: 1, 0
- MNT transport: 1, 0
- NAGA transport: 1, 0
- SUC transport: 1, 0
- TRE transport: 1, 0
- 2PG transport: 1, 0
- 3PG transport: 1, 0
- AKG transport: 1, 1
- CIT transport: 1, 0
- FORMATE transport: 1, 0
- ICIT transport: 1, 0
- GLYCOLATE transport: 1, 0
- NO3 transport: 1, 3
- PI transport: 1, 1
- SLF transport: 1, 4
- DALA transport: 1, 0
- DGLU transport: 1, 0
- TRP transport: 1, 3
- DSER transport: 1, 0
- ORN transport: 1, 1
- PTRC transport: 1, 0
- SPRMD transport: 1, 0
- UREA transport: 1, 0
- CHOLINE transport: 1, 4
- ADN transport: 1, 0
- CYTD transport: 1, 0
- DA transport: 1, 0
- DC transport: 1, 0
- DG transport: 1, 0
- DT transport: 1, 0
- DU transport: 1, 0
- GSN transport: 1, 0
- URI transport: 1, 0
- CT transport: 1, 1
- XAN transport: 1, 1
- URA transport: 1, 2
- TR transport: 1, 4
- ETHA transport: 1, 0
- BETAINE transport: 1, 1
- BZ transport: 1, 0
- Glycolysis/Gluconeogensis/Butanoate metabolism: 1, 0
- Fatty acid biosynthesis             (nonanoic acid; c9:0): 1, 8
- Fatty acid biosynthesis             (decanoic acid; c10:0): 1, 8
- Fatty acid biosynthesis         (undecanoic acid; c11:0): 1, 8
- Fatty acid biosynthesis         (dodecanoic acid; c12:0): 1, 8
- Fatty acid biosynthesis           (tridecanoic acid; c13:0): 1, 8
- Fatty acid biosynthesis       (tetradecanoic acid; c14:0): 1, 8
- Fatty acid biosynthesis     (pentadecanoic acid; c15:0): 1, 8
- Fatty acid biosynthesis     (pentadecenoic acid; c15:1): 1, 8
- Fatty acid biosynthesis      (hexadecanoic acid; c16:0): 1, 8
- Fatty acid biosynthesis      (hexadecenoic acid; c16:1): 1, 8
- Fatty acid biosynthesis     (heptadecanoic acid; c17:0): 1, 8
- Fatty acid biosynthesis     (heptadecenoic acid; c17:1): 1, 8
- Fatty acid biosynthesis      (octadecanoic acid; c18:0): 1, 8
- Fatty acid biosynthesis      (octadecenoic acid; c18:1): 1, 8
- Fatty acid biosynthesis     (nonadecanoic acid; c19:0): 1, 8
- Fatty acid biosynthesis     (nonadecenoic acid; c19:1): 1, 8
- Fatty acid biosynthesis          (eicosanoic acid; c20:0): 1, 8
- Fatty acid metabolism           (decanoic acid; c10:0): 1, 23
- Fatty acid metabolism           (dodecanoic acid; c12:0): 1, 23
- Fatty acid metabolism        (tetradecanoic acid; c14:0): 1, 23
- Fatty acid metabolism      (pentadecanoic acid; c15:0): 1, 23
- Fatty acid metabolism       (hexadecanoic acid; c16:0): 1, 23
- Fatty acid metabolism       (hexadecenoic acid; c16:1): 1, 23
- Fatty acid metabolism       (heptadecanoic acid; c17:0): 1, 23
- Fatty acid metabolism       (heptadecenoic acid; c17:1): 1, 23
- Fatty acid metabolism        (octadecanoic acid; c18:0): 1, 23
- Fatty acid metabolism        (octadecenoic acid; c18:1): 1, 23
- Intracellular source/sink: 1, 0

Biomass reaction BIOMASS__3: 46 ATP C10H12N5O13P3 + 0.03 Cav c + 0.02 Lipids c + 0.005 Lps c + 0.027 Peptido + 0.04 Phospholipid c + 0.6 protein + 0.19 RNA c => 46 ADP C10H12N5O10P2 + Biomass: total + 46 Phosphate